# Bacterial secretion system - Arthrobacter sp. Hiyo4
KEGG pathway arty03070
Organism: Arthrobacter sp. Hiyo4 (Prokaryotes > Bacteria > Actinomycetota > Arthrobacter)
Projected from a reference pathway through KEGG orthologs, so not all of it need apply to this organism.
Class: Environmental Information Processing > Membrane transport

[Genes]
AHiyo4_26180: protein translocase subunit SecD [K03072]
AHiyo4_26170: protein translocase subunit SecF [K03074]
AHiyo4_36880: protein translocase subunit SecE [K03073]
AHiyo4_23060: protein-export membrane protein SecG [K03075]
AHiyo4_36380: protein translocase subunit SecY [K03076]
AHiyo4_26190: UPF0092 membrane protein HI_0241 [K03210]
AHiyo4_00400: membrane protein insertase YidC [K03217]
AHiyo4_32580: protein translocase subunit SecA [K03070; EC 7.4.2.8]
AHiyo4_29340: signal recognition particle receptor FtsY [K03110]
AHiyo4_29250: signal recognition particle protein [K03106; EC 3.6.5.4]
AHiyo4_24270: sec-independent protein translocase protein TatA [K03116]
AHiyo4_33870: sec-independent protein translocase protein TatB [K03117]
AHiyo4_24280: sec-independent protein translocase protein TatC [K03118]
